Quek2008 - Genome-scale metabolic network of Mus musculus (ankueken/concordant_complexes): Ascorbate and aldarate metabolism
Organism: an organism or community that the file does not name
8 reactions.
The model file names no subsystems; reactions are grouped by the subsystem or pathway that their identifiers have in BiGG, VMH, KEGG or MetaCyc, so a group may be only a fragment of its pathway.

1. L-Ascorbate:hydrogen-peroxide oxidoreductase (R00644)
   2 H2O + L-Dehydroascorbate -> H2O2 + Ascorbate  (cytosol)

2. ascorbate:acceptor oxidoreductase (R00645)
   Ascorbate <-> H+ + Monodehydroascorbate  (cytosol)

3. rxn00449 (R00647)
   Ascorbate <-> L-xylo-Hexulonolactone  (cytosol)

4. myo-Inositol:oxygen oxidoreductase (R01184)
   Oxygen + myo-Inositol -> H2O + D-Glucuronate  (cytosol)

5. D-Glucuronolactone:NAD+ oxidoreductase (R02957_mt)
   2 H2O_mt [cytosol] + NAD+_mt [mitochondria] + D-Glucuronolactone_mt [mitochondria] <-> NADH_mt [cytosol] + H+_mt [cytosol] + D-Glucarate_mt [mitochondria]

6. D-Glucuronolactone:NAD+ oxidoreductase (R02957)
   2 H2O + D-Glucuronolactone <-> NADH + H+ + D-Glucarate  (cytosol)

7. L-gulono-1,4-lactone:oxygen 3-oxidoreductase (R03184)
   Oxygen + L-Gulono-1,4-lactone -> H2O2 + L-xylo-Hexulonolactone  (cytosol)

8. rxn06670 (R04375)
   2-Dehydro-3-deoxy-D-xylonate <-> NADH + (4S)-5-Hydroxy-2,4-dioxopentanoate  (cytosol)